Listeria_monocytogenes_SLCC_7179 (opencobra/cobratoolbox): Tryptophan metabolism
Organism: Listeria monocytogenes
10 reactions and 10 genes.

1. Acetyl Coenzyme A C-Acetyltransferase, EC 2.3.1.9
   2 Acetyl-CoA ⇌ Acetoacetyl-CoA + CoA  (cytosol)
   Genes: 879090.7.peg.1388 or 879090.7.peg.1388

2. anthranilate synthase, EC 4.1.3.27
   chorismate + L-glutamine → anthranilate + L-glutamate(1-) + H+ + pyruvate  (cytosol)
   Genes: 879090.7.peg.1609 and 879090.7.peg.1610

3. anthranilate phosphoribosyltransferase, EC 2.4.2.18
   anthranilate + 5-Phospho-alpha-D-ribose 1-diphosphate → Diphosphate + N-(5-Phospho-D-ribosyl)anthranilate  (cytosol)
   Genes: 879090.7.peg.1608

4. phosphoribosylanthranilate isomerase, EC 5.3.1.24
   N-(5-Phospho-D-ribosyl)anthranilate ⇌ 1-(2-Carboxyphenylamino)-1-deoxy-D-ribulose 5-phosphate  (cytosol)
   Genes: 879090.3.peg.1608

5. indole-3-glycerol-phosphate synthase, EC 4.1.1.48
   1-(2-Carboxyphenylamino)-1-deoxy-D-ribulose 5-phosphate + H+ → C-(3-Indolyl)-glycerol 3-phosphate + CO2 + H2O  (cytosol)
   Genes: 879090.7.peg.1607

6. tryptophan synthase (indoleglycerol phosphate), EC 4.2.1.20
   C-(3-Indolyl)-glycerol 3-phosphate + L-serine → Glyceraldehyde 3-phosphate + H2O + L-tryptophan  (cytosol)
   Genes: 879090.7.peg.1604 and 879090.7.peg.1605

7. tryptophan transaminase, EC 2.6.1.27
   2-Oxoglutarate + L-tryptophan ⇌ L-glutamate(1-) + Indolepyruvate  (cytosol)
   Genes: 879090.3.peg.1903 or 879090.3.peg.2292

8. tryptophan synthase (indoleglycerol phosphate), EC 4.1.2.8, 4.2.1.20
   C-(3-Indolyl)-glycerol 3-phosphate → Glyceraldehyde 3-phosphate + Indole  (cytosol)
   Genes: 879090.7.peg.1604 and 879090.7.peg.1605

9. tryptophan synthase (indole), EC 4.2.1.122, 4.2.1.20
   Indole + L-serine → H2O + L-tryptophan  (cytosol)
   Genes: 879090.7.peg.1604 and 879090.7.peg.1605

10. anthranilate synthase 2, EC 4.1.3.27
   chorismate + Ammonium → anthranilate + H2O + H+ + pyruvate  (cytosol)
   Genes: 879090.7.peg.1609 and 879090.7.peg.1610